The Consensus Genome-Scale Metabolic Model of Yeast (hongzhonglu/digital_cell_course): Transport [m, mm]
Organism: Saccharomyces cerevisiae S288C
4 reactions and 2 genes.

1. H+ transport, mitochondrion-mitochondrial membrane (r_3957)
   H+ [mitochondrion] <-> H+ [mitochondrial membrane]

2. glycerol 3-phosphate transport, mitochondrion-mitochondrial membrane (r_3958)
   glycerol 3-phosphate [mitochondrion] <-> glycerol 3-phosphate [mitochondrial membrane]

3. phosphate transport, mitochondrion-mitochondrial membrane (r_3961)
   phosphate [mitochondrion] <-> phosphate [mitochondrial membrane]
   Genes: PIC2 [YER053C] or MIR1 [YJR077C]

4. diphosphate transport, mitochondrion-mitochondrial membrane (r_3962)
   diphosphate [mitochondrion] <-> diphosphate [mitochondrial membrane]

Genes: PIC2, MIR1